Propanoate metabolism in Lactiplantibacillus plantarum WCFS1
Subsystem of LPL_RA12 (Devlin-Moyer/macaw), a genome-scale metabolic model of Lactiplantibacillus plantarum WCFS1. It holds 5 reactions and 12 genes.

- NAD+ + 2-Hydroxybutanoic acid <=> NADH + H+ + 2-Oxobutanoate in the system. 2-hydroxybutyrate:NAD+ oxidoreductase (EC 1.1.1.27), encoded by lp_0350 or lp_0537 or lp_1101 or lp_1245 or lp_2349.
- CoA + 2-Oxobutanoate <=> Formate + Propanoyl-CoA in the system. propanoyl-CoA:formate C-propanoyltransferase (EC 2.3.1.54), encoded by lp_2598 or lp_3313.
- Orthophosphate + Propanoyl-CoA <=> CoA + Propanoyl phosphate in the system. propanoyl-CoA:phosphate propanoyltransferase (EC 2.3.1.8, 2.3.1.222), encoded by lp_0807.
- ATP + Propanoate <=> ADP + Propanoyl phosphate in the system. ATP:propanoate phosphotransferase (EC 2.7.2.1, 2.7.2.15), encoded by lp_0210 or lp_0310 or lp_2242.
- NADH + H+ + Propanal => NAD+ + Propane-1-ol in the system. Propane-1,3-diol:NAD+ 1-oxidoreductase (EC 1.1.1.202), encoded by lp_3051.

Genes: lp_0807, lp_0350, lp_0537, lp_1101, lp_1245, lp_2349, lp_0210, lp_0310, lp_2242, lp_3051, lp_2598, lp_3313